One subsystem of lane122s000538_bin.1.p (franciscozorrilla/soil_auxo), a genome-scale metabolic model of an organism or community that the file does not name: 36 reactions and 31 genes.
The model file names no subsystems; reactions are grouped by the subsystem or pathway that their identifiers have in BiGG, VMH, KEGG or MetaCyc, so a group may be only a fragment of its pathway.

- 2 D-Alanine + ATP <=> ADP + D-Alanyl-D-alanine + H+ + Phosphate in the cytosol. D-alanine-D-alanine ligase (reversible) (EC 6.3.2.4), encoded by NODE_14_length_147494_cov_164_393510_67 or NODE_2_length_545538_cov_121_087421_44.
- D-Alanyl-D-alanine + ATP + UDP-N-acetylmuramoyl-L-alanyl-D-gamma-glutamyl-meso-2,6-diaminopimelate => ADP + H+ + Phosphate + UDP-N-acetylmuramoyl-L-alanyl-D-glutamyl-meso-2,6-diaminopimeloyl-D-alanyl-D-alanine in the cytosol. UDP-N-acetylmuramoyl-L-alanyl-D-glutamyl-meso-2,6-diaminopimeloyl-D-alanyl-D-alanine synthetase (EC 6.3.2.10), encoded by NODE_14_length_147494_cov_164_393510_66.
- Undecaprenyl phosphate + UDP-N-acetylmuramoyl-L-alanyl-D-glutamyl-meso-2,6-diaminopimeloyl-D-alanyl-D-alanine => Undecaprenyl-diphospho-N-acetylmuramoyl-L-alanyl-D-glutamyl-meso-2,6-diaminopimeloyl-D-alanyl-D-alanine + UMP in the cytosol. Phospho-N-acetylmuramoyl-pentapeptide-transferase (meso-2,6-diaminopimelate) (EC 2.7.8.13), encoded by NODE_3_length_501519_cov_136_749281_260.
- UDP-N-acetyl-D-glucosamine + Undecaprenyl-diphospho-N-acetylmuramoyl-L-alanyl-D-glutamyl-meso-2,6-diaminopimeloyl-D-alanyl-D-alanine => H+ + Undecaprenyl-diphospho-N-acetylmuramoyl-(N-acetylglucosamine)-L-ala-D-glu-meso-2,6-diaminopimeloyl-D-ala-D-ala + UDP in the cytosol. UDP-N-acetylglucosamine-N-acetylmuramyl-(pentapeptide)pyrophosphoryl-undecaprenol N-acetylglucosamine transferase (EC 2.4.1.227), encoded by NODE_3_length_501519_cov_136_749281_263 or NODE_6_length_367413_cov_147_027620_118.
- ATP [cytosol] + Coenzyme A [cytosol] + Decanoate (n-C10:0) [periplasm] + H+ [periplasm] => AMP [cytosol] + Decanoyl-CoA (n-C10:0CoA) [cytosol] + H+ [cytosol] + Diphosphate [cytosol]. Fatty-acid-CoA ligase (decanoate transport via vectoral Co-A coupling), encoded by NODE_4_length_420263_cov_110_435583_186 or NODE_5_length_388654_cov_122_956783_149 or NODE_5_length_388654_cov_122_956783_201 or NODE_9_length_282173_cov_124_103557_201.
- ATP [cytosol] + Coenzyme A [cytosol] + Dodecanoate (n-C12:0) [periplasm] + H+ [periplasm] => AMP [cytosol] + Dodecanoyl-CoA (n-C12:0CoA) [cytosol] + H+ [cytosol] + Diphosphate [cytosol]. Fatty-acid-CoA ligase (dodecanoate transport via vectoral Co-A coupling), encoded by NODE_4_length_420263_cov_110_435583_186 or NODE_5_length_388654_cov_122_956783_149 or NODE_5_length_388654_cov_122_956783_201 or NODE_9_length_282173_cov_124_103557_201.
- Dodecanoyl-CoA (n-C12:0CoA) + H2O => Coenzyme A + Dodecanoate (n-C12:0) + H+ in the cytosol. Fatty-acid-CoA thioesterase (dodecanoate) (EC 3.1.2.2), no gene assigned.
- Acyl carrier protein + ATP + Dodecanoate (n-C12:0) => AMP + Dodecanoyl-ACP (n-C12:0ACP) + Diphosphate in the cytosol. Acyl-[acyl-carrier-protein] synthetase  (n-C12:0) (EC 6.2.1.), encoded by NODE_1_length_584898_cov_168_037218_34 or NODE_3_length_501519_cov_136_749281_323.
- ATP [cytosol] + Coenzyme A [cytosol] + H+ [periplasm] + Tetradecanoate (n-C14:0) [periplasm] => AMP [cytosol] + H+ [cytosol] + Diphosphate [cytosol] + Tetradecanoyl-CoA (n-C14:0CoA) [cytosol]. Fatty-acid-CoA ligase (tetradecanoate transport via vectoral Co-A coupling), encoded by NODE_4_length_420263_cov_110_435583_186 or NODE_5_length_388654_cov_122_956783_149 or NODE_5_length_388654_cov_122_956783_201 or NODE_9_length_282173_cov_124_103557_201.
- H2O + Tetradecanoyl-CoA (n-C14:0CoA) => Coenzyme A + H+ + Tetradecanoate (n-C14:0) in the cytosol. Fatty-acid-CoA thioesterase (tetradecanoate) (EC 3.1.2.2), encoded by NODE_5_length_388654_cov_122_956783_89.
- ATP [cytosol] + Coenzyme A [cytosol] + H+ [periplasm] + Tetradecenoate (n-C14:1) [periplasm] => AMP [cytosol] + H+ [cytosol] + Diphosphate [cytosol] + Tetradecenoyl-CoA (n-C14:1CoA) [cytosol]. Fatty-acid-CoA ligase (tetradecenoate transport via vectoral Co-A coupling), encoded by NODE_4_length_420263_cov_110_435583_186 or NODE_5_length_388654_cov_122_956783_149 or NODE_5_length_388654_cov_122_956783_201 or NODE_9_length_282173_cov_124_103557_201.
- ATP [cytosol] + Coenzyme A [cytosol] + H+ [periplasm] + Hexadecanoate (n-C16:0) [periplasm] => AMP [cytosol] + H+ [cytosol] + Palmitoyl-CoA (n-C16:0CoA) [cytosol] + Diphosphate [cytosol]. Fatty-acid-CoA ligase (hexadecanoate transport via vectoral Co-A coupling), encoded by NODE_4_length_420263_cov_110_435583_186 or NODE_5_length_388654_cov_122_956783_149 or NODE_5_length_388654_cov_122_956783_201 or NODE_9_length_282173_cov_124_103557_201.
- H2O + Palmitoyl-CoA (n-C16:0CoA) => Coenzyme A + H+ + Hexadecanoate (n-C16:0) in the cytosol. Fatty-acid-CoA thioesterase (hexadecanoate) (EC 3.1.2.2, 3.1.2.22), encoded by NODE_5_length_388654_cov_122_956783_89.
- ATP [cytosol] + Coenzyme A [cytosol] + H+ [periplasm] + Hexadecenoate (n-C16:1) [periplasm] => AMP [cytosol] + H+ [cytosol] + Hexadecenoyl-CoA (n-C16:1CoA) [cytosol] + Diphosphate [cytosol]. Fatty-acid-CoA ligase (hexadecenoate transport via vectoral Co-A coupling), encoded by NODE_4_length_420263_cov_110_435583_186 or NODE_5_length_388654_cov_122_956783_149 or NODE_5_length_388654_cov_122_956783_201 or NODE_9_length_282173_cov_124_103557_201.
- H2O + Hexadecenoyl-CoA (n-C16:1CoA) => Coenzyme A + H+ + Hexadecenoate (n-C16:1) in the cytosol. Fatty-acid-CoA thioesterase (hexadecenoate), encoded by NODE_5_length_388654_cov_122_956783_89.
- Acyl carrier protein + ATP + Hexadecenoate (n-C16:1) => AMP + Cis-hexadec-9-enoyl-[acyl-carrier protein] (n-C16:1) + Diphosphate in the cytosol. Acyl-[acyl-carrier-protein] synthetase  (n-C16:1), encoded by NODE_1_length_584898_cov_168_037218_34 or NODE_3_length_501519_cov_136_749281_323.
- ATP [cytosol] + Coenzyme A [cytosol] + H+ [periplasm] + Octadecanoate (n-C18:0) [periplasm] => AMP [cytosol] + H+ [cytosol] + Diphosphate [cytosol] + Stearoyl-CoA (n-C18:0CoA) [cytosol]. Fatty-acid-CoA ligase (octadecanoate transport via vectoral Co-A coupling), encoded by NODE_4_length_420263_cov_110_435583_186 or NODE_5_length_388654_cov_122_956783_149 or NODE_5_length_388654_cov_122_956783_201 or NODE_9_length_282173_cov_124_103557_201.
- ATP [cytosol] + Coenzyme A [cytosol] + H+ [periplasm] + Octadecenoate (n-C18:1) [periplasm] => AMP [cytosol] + H+ [cytosol] + Octadecenoyl-CoA (n-C18:1CoA) [cytosol] + Diphosphate [cytosol]. Fatty-acid-CoA ligase (octadecenoate transport via vectoral Co-A coupling), encoded by NODE_4_length_420263_cov_110_435583_186 or NODE_5_length_388654_cov_122_956783_149 or NODE_5_length_388654_cov_122_956783_201 or NODE_9_length_282173_cov_124_103557_201.
- ATP [cytosol] + Coenzyme A [cytosol] + H+ [periplasm] + Hexanoate (n-C6:0) [periplasm] => AMP [cytosol] + H+ [cytosol] + Hexanoyl-CoA (n-C6:0CoA) [cytosol] + Diphosphate [cytosol]. Fatty-acid-CoA ligase (hexanoate transport via vectoral Co-A coupling), encoded by NODE_4_length_420263_cov_110_435583_186 or NODE_5_length_388654_cov_122_956783_149 or NODE_5_length_388654_cov_122_956783_201 or NODE_9_length_282173_cov_124_103557_201.
- ATP [cytosol] + Coenzyme A [cytosol] + H+ [periplasm] + Octanoate (n-C8:0) [periplasm] => AMP [cytosol] + H+ [cytosol] + Octanoyl-CoA (n-C8:0CoA) [cytosol] + Diphosphate [cytosol]. Fatty-acid-CoA ligase (octanoate transport via vectoral Co-A coupling), encoded by NODE_4_length_420263_cov_110_435583_186 or NODE_5_length_388654_cov_122_956783_149 or NODE_5_length_388654_cov_122_956783_201 or NODE_9_length_282173_cov_124_103557_201.
- Acetyl-CoA + D-Glucosamine 1-phosphate => N-Acetyl-D-glucosamine 1-phosphate + Coenzyme A + H+ in the cytosol. Glucosamine-1-phosphate N-acetyltransferase (EC 2.3.1.157, 2.3.1.4), encoded by NODE_21_length_48514_cov_175_803394_29.
- N-Acetyl-D-glucosamine 1-phosphate + H+ + UTP => Diphosphate + UDP-N-acetyl-D-glucosamine in the cytosol. UDP-N-acetylglucosamine diphosphorylase (EC 2.7.7.23), encoded by NODE_21_length_48514_cov_175_803394_29.
- Phosphoenolpyruvate + UDP-N-acetyl-D-glucosamine => Phosphate + UDP-N-acetyl-3-O-(1-carboxyvinyl)-D-glucosamine in the cytosol. UDP-N-acetylglucosamine 1-carboxyvinyltransferase (EC 2.5.1.7), encoded by NODE_1_length_584898_cov_168_037218_374 or NODE_1_length_584898_cov_168_037218_421.
- H+ + Nicotinamide adenine dinucleotide phosphate - reduced + UDP-N-acetyl-3-O-(1-carboxyvinyl)-D-glucosamine => Nicotinamide adenine dinucleotide phosphate + UDP-N-acetylmuramate in the cytosol. UDP-N-acetylenolpyruvoylglucosamine reductase (EC 1.3.1.98), encoded by NODE_3_length_501519_cov_136_749281_264.
- L-Alanine + ATP + UDP-N-acetylmuramate => ADP + H+ + Phosphate + UDP-N-acetylmuramoyl-L-alanine in the cytosol. UDP-N-acetylmuramoyl-L-alanine synthetase (EC 6.3.2.8), encoded by NODE_2_length_545538_cov_121_087421_475.
- ATP + D-Glutamate + UDP-N-acetylmuramoyl-L-alanine => ADP + H+ + Phosphate + UDP-N-acetylmuramoyl-L-alanyl-D-glutamate in the cytosol. UDP-N-acetylmuramoyl-L-alanyl-D-glutamate synthetase (EC 6.3.2.9), encoded by NODE_3_length_501519_cov_136_749281_261.
- Meso-2,6-Diaminoheptanedioate + ATP + UDP-N-acetylmuramoyl-L-alanyl-D-glutamate => ADP + H+ + Phosphate + UDP-N-acetylmuramoyl-L-alanyl-D-gamma-glutamyl-meso-2,6-diaminopimelate in the cytosol. UDP-N-acetylmuramoyl-L-alanyl-D-glutamyl-meso-2,6-diaminopimelate synthetase (EC 6.3.2.13), encoded by NODE_3_length_501519_cov_136_749281_259.
- D-Glucose 1-phosphate + H+ + UTP => Diphosphate + UDPglucose in the cytosol. UTP-glucose-1-phosphate uridylyltransferase (irreversible) (EC 2.7.7.64, 2.7.7.9), encoded by NODE_1_length_584898_cov_168_037218_24 or NODE_64_length_1531_cov_3_825997_1.
- GDP-D-mannose + H2O => GMP + 2 H+ + D-Mannose 1-phosphate in the cytosol. GDP-mannose phyrophosphatase (EC 3.6.1.-, 3.6.1.21), no gene assigned.
- D-Fructose 6-phosphate + L-Glutamine => D-Glucosamine 6-phosphate + L-Glutamate in the cytosol. Glutamine-fructose-6-phosphate transaminase (EC 2.6.1.16), encoded by NODE_14_length_147494_cov_164_393510_133.
- D-Glucosamine 1-phosphate <=> D-Glucosamine 6-phosphate in the cytosol. Phosphoglucosamine mutase (EC 5.4.2.10), encoded by NODE_14_length_147494_cov_164_393510_134.
- D-Glutamate <=> L-Glutamate in the cytosol. Glutamate racemase (EC 5.1.1.3), encoded by NODE_6_length_367413_cov_147_027620_354.
- H2O + 1D-myo-Inositol 1-phosphate => Myo-Inositol + Phosphate in the cytosol. Myo-inositol 1-phosphatase (EC 3.1.3.25), encoded by NODE_3_length_501519_cov_136_749281_216.
- H2O + Undecaprenyl diphosphate => H+ + Phosphate + Undecaprenyl phosphate in the cytosol. Undecaprenyl-diphosphatase, encoded by NODE_11_length_181857_cov_154_540742_155 or NODE_23_length_42560_cov_157_454205_4 or NODE_2_length_545538_cov_121_087421_122 or NODE_2_length_545538_cov_121_087421_74 or NODE_8_length_285182_cov_130_826969_10.
- H2O + Undecaprenyl diphosphate => H+ + Phosphate + Undecaprenyl phosphate in the extracellular space. Undecaprenyl-diphosphatase (periplasm), encoded by NODE_2_length_545538_cov_121_087421_122.
- Undecaprenyl phosphate [extracellular space] => Undecaprenyl phosphate [cytosol]. Undecaprenyl phosphate transport (external to cytoplasm), no gene assigned.

Genes: NODE_1_length_584898_cov_168_037218_34, NODE_3_length_501519_cov_136_749281_323, NODE_14_length_147494_cov_164_393510_67, NODE_2_length_545538_cov_121_087421_44, NODE_5_length_388654_cov_122_956783_89, NODE_4_length_420263_cov_110_435583_186, NODE_5_length_388654_cov_122_956783_149, NODE_5_length_388654_cov_122_956783_201, NODE_9_length_282173_cov_124_103557_201, NODE_21_length_48514_cov_175_803394_29, NODE_1_length_584898_cov_168_037218_24, NODE_64_length_1531_cov_3_825997_1, NODE_14_length_147494_cov_164_393510_133, NODE_6_length_367413_cov_147_027620_354, NODE_3_length_501519_cov_136_749281_216, NODE_3_length_501519_cov_136_749281_260, NODE_14_length_147494_cov_164_393510_134, NODE_3_length_501519_cov_136_749281_259, NODE_1_length_584898_cov_168_037218_374, NODE_1_length_584898_cov_168_037218_421, NODE_3_length_501519_cov_136_749281_263, NODE_6_length_367413_cov_147_027620_118, NODE_3_length_501519_cov_136_749281_261, NODE_2_length_545538_cov_121_087421_475, NODE_3_length_501519_cov_136_749281_264, NODE_11_length_181857_cov_154_540742_155, NODE_23_length_42560_cov_157_454205_4, NODE_2_length_545538_cov_121_087421_122, NODE_2_length_545538_cov_121_087421_74, NODE_8_length_285182_cov_130_826969_10, NODE_14_length_147494_cov_164_393510_66

Subsystem: Cell Envelope Biosynthesis